1432_or_mb1_mdr_rdr_dp_mb2_lib_bz_fix (JorgeAEP/JorgeEspejel_MasterThesis): Transport, Inner Membrane (part 2 of 2)
Organism: an organism or community that the file does not name
243 reactions and 254 genes.
The model file names no subsystems; reactions are grouped by the subsystem or pathway that their identifiers have in BiGG, VMH, KEGG or MetaCyc, so a group may be only a fragment of its pathway.

127. Nitrate transport in via proton symport (periplasm) (NO3t2pp)
   H+ [periplasm] + Nitrate [periplasm] => H+ [cytosol] + Nitrate [cytosol]
   Genes: KOCFGI_04224
   MetaNetX MNXR101993

128. Oxaloacetate transport via proton symport 2 H  periplasm (OAAt2_2pp)
   2 H+ [periplasm] + Oxaloacetate [periplasm] => 2 H+ [cytosol] + Oxaloacetate [cytosol]
   Genes: KOCFGI_04967
   MetaNetX MNXR102101

129. Phosphatidate transport via ABC system (n-C12:0, periplasm) (PA120abcpp)
   ATP [cytosol] + H2O [cytosol] + 1,2-didodecanoyl-sn-glycerol 3-phosphate [cytosol] => ADP [cytosol] + H+ [cytosol] + 1,2-didodecanoyl-sn-glycerol 3-phosphate [periplasm] + Phosphate [cytosol]
   Genes: KOCFGI_02375 or KOCFGI_02728 or KOCFGI_03336
   MetaNetX MNXR102304

130. Phosphatidate transport via ABC system (n-C14:0, periplasm) (PA140abcpp)
   ATP [cytosol] + H2O [cytosol] + 1,2-ditetradecanoyl-sn-glycerol 3-phosphate [cytosol] => ADP [cytosol] + H+ [cytosol] + 1,2-ditetradecanoyl-sn-glycerol 3-phosphate [periplasm] + Phosphate [cytosol]
   Genes: KOCFGI_02375 or KOCFGI_02728 or KOCFGI_03336
   MetaNetX MNXR102305

131. Phosphatidate transport via ABC system (n-C14:1, periplasm) (PA141abcpp)
   ATP [cytosol] + H2O [cytosol] + 1,2-ditetradec-7-enoyl-sn-glycerol 3-phosphate [cytosol] => ADP [cytosol] + H+ [cytosol] + 1,2-ditetradec-7-enoyl-sn-glycerol 3-phosphate [periplasm] + Phosphate [cytosol]
   Genes: KOCFGI_02375 or KOCFGI_02728 or KOCFGI_03336
   MetaNetX MNXR102306

132. Phosphatidate transport via ABC system (n-C16:0, periplasm) (PA160abcpp)
   ATP [cytosol] + H2O [cytosol] + 1,2-dihexadecanoyl-sn-glycerol 3-phosphate [cytosol] => ADP [cytosol] + H+ [cytosol] + 1,2-dihexadecanoyl-sn-glycerol 3-phosphate [periplasm] + Phosphate [cytosol]
   Genes: KOCFGI_02375 or KOCFGI_02728 or KOCFGI_03336
   MetaNetX MNXR102307

133. Phosphatidate transport via ABC system (n-C16:1, periplasm) (PA161abcpp)
   ATP [cytosol] + H2O [cytosol] + 1,2-dihexadec-9-enoyl-sn-glycerol 3-phosphate [cytosol] => ADP [cytosol] + H+ [cytosol] + 1,2-dihexadec-9-enoyl-sn-glycerol 3-phosphate [periplasm] + Phosphate [cytosol]
   Genes: KOCFGI_02375 or KOCFGI_02728 or KOCFGI_03336
   MetaNetX MNXR102308

134. Phosphatidate transport via ABC system (n-C18:0, periplasm) (PA180abcpp)
   ATP [cytosol] + H2O [cytosol] + 1,2-dioctadecanoyl-sn-glycerol 3-phosphate [cytosol] => ADP [cytosol] + H+ [cytosol] + 1,2-dioctadecanoyl-sn-glycerol 3-phosphate [periplasm] + Phosphate [cytosol]
   Genes: KOCFGI_02375 or KOCFGI_02728 or KOCFGI_03336
   MetaNetX MNXR102309

135. Phosphatidate transport via ABC system (n-C18:1, periplasm) (PA181abcpp)
   ATP [cytosol] + H2O [cytosol] + 1,2-dioctadec-11-enoyl-sn-glycerol 3-phosphate [cytosol] => ADP [cytosol] + H+ [cytosol] + 1,2-dioctadec-11-enoyl-sn-glycerol 3-phosphate [periplasm] + Phosphate [cytosol]
   Genes: KOCFGI_02375 or KOCFGI_02728 or KOCFGI_03336
   MetaNetX MNXR102310

136. Phosphatidylethanolamine transport via ABC system (n-C12:0, periplasm) (PE120abcpp)
   ATP [cytosol] + H2O [cytosol] + Phosphatidylethanolamine (didodecanoyl, n-C12:0) [cytosol] => ADP [cytosol] + H+ [cytosol] + Phosphatidylethanolamine (didodecanoyl, n-C12:0) [periplasm] + Phosphate [cytosol]
   Genes: KOCFGI_02375 or KOCFGI_02728 or KOCFGI_03336
   MetaNetX MNXR102441

137. Phosphatidylethanolamine transport via ABC system (n-C14:0, periplasm) (PE140abcpp)
   ATP [cytosol] + H2O [cytosol] + Phosphatidylethanolamine (ditetradecanoyl, n-C14:0) [cytosol] => ADP [cytosol] + H+ [cytosol] + Phosphatidylethanolamine (ditetradecanoyl, n-C14:0) [periplasm] + Phosphate [cytosol]
   Genes: KOCFGI_02375 or KOCFGI_02728 or KOCFGI_03336
   MetaNetX MNXR102442

138. Phosphatidylethanolamine transport via ABC system (n-C14:1, periplasm) (PE141abcpp)
   ATP [cytosol] + H2O [cytosol] + Phosphatidylethanolamine (ditetradec-7-enoyl, n-C14:1) [cytosol] => ADP [cytosol] + H+ [cytosol] + Phosphatidylethanolamine (ditetradec-7-enoyl, n-C14:1) [periplasm] + Phosphate [cytosol]
   Genes: KOCFGI_02375 or KOCFGI_02728 or KOCFGI_03336
   MetaNetX MNXR102443

139. Phosphatidylethanolamine transport via ABC system (n-C16:0, periplasm) (PE160abcpp)
   ATP [cytosol] + H2O [cytosol] + Phosphatidylethanolamine (dihexadecanoyl, n-C16:0) [cytosol] => ADP [cytosol] + H+ [cytosol] + Phosphatidylethanolamine (dihexadecanoyl, n-C16:0) [periplasm] + Phosphate [cytosol]
   Genes: KOCFGI_02375 or KOCFGI_02728 or KOCFGI_03336
   MetaNetX MNXR102444

140. Phosphatidylethanolamine transport via ABC system (n-C16:1, periplasm) (PE161abcpp)
   ATP [cytosol] + H2O [cytosol] + Phosphatidylethanolamine (dihexadec-9enoyl, n-C16:1) [cytosol] => ADP [cytosol] + H+ [cytosol] + Phosphatidylethanolamine (dihexadec-9enoyl, n-C16:1) [periplasm] + Phosphate [cytosol]
   Genes: KOCFGI_02375 or KOCFGI_02728 or KOCFGI_03336
   MetaNetX MNXR102445

141. Phosphatidylethanolamine transport via ABC system (n-C18:0, periplasm) (PE180abcpp)
   ATP [cytosol] + H2O [cytosol] + Phosphatidylethanolamine (dioctadecanoyl, n-C18:0) [cytosol] => ADP [cytosol] + H+ [cytosol] + Phosphatidylethanolamine (dioctadecanoyl, n-C18:0) [periplasm] + Phosphate [cytosol]
   Genes: KOCFGI_02375 or KOCFGI_02728 or KOCFGI_03336
   MetaNetX MNXR102450

142. Phosphatidylethanolamine transport via ABC system (n-C18:1, periplasm) (PE181abcpp)
   ATP [cytosol] + H2O [cytosol] + Phosphatidylethanolamine (dioctadec-11-enoyl, n-C18:1) [cytosol] => ADP [cytosol] + H+ [cytosol] + Phosphatidylethanolamine (dioctadec-11-enoyl, n-C18:1) [periplasm] + Phosphate [cytosol]
   Genes: KOCFGI_02375 or KOCFGI_02728 or KOCFGI_03336
   MetaNetX MNXR102459

143. Phosphatidylglycerol transport via ABC system (n-C12:0, periplasm) (PG120abcpp)
   ATP [cytosol] + H2O [cytosol] + Phosphatidylglycerol (didodecanoyl, n-C12:0) [cytosol] => ADP [cytosol] + H+ [cytosol] + Phosphatidylglycerol (didodecanoyl, n-C12:0) [periplasm] + Phosphate [cytosol]
   Genes: KOCFGI_02375 or KOCFGI_02728 or KOCFGI_03336
   MetaNetX MNXR102516

144. Phosphatidylglycerol transport via ABC system (n-C14:0, periplasm) (PG140abcpp)
   ATP [cytosol] + H2O [cytosol] + Phosphatidylglycerol (ditetradecanoyl, n-C14:0) [cytosol] => ADP [cytosol] + H+ [cytosol] + Phosphatidylglycerol (ditetradecanoyl, n-C14:0) [periplasm] + Phosphate [cytosol]
   Genes: KOCFGI_02375 or KOCFGI_02728 or KOCFGI_03336
   MetaNetX MNXR102517

145. Phosphatidylglycerol transport via ABC system (n-C14:1, periplasm) (PG141abcpp)
   ATP [cytosol] + H2O [cytosol] + Phosphatidylglycerol (ditetradec-7-enoyl, n-C14:1) [cytosol] => ADP [cytosol] + H+ [cytosol] + Phosphatidylglycerol (ditetradec-7-enoyl, n-C14:1) [periplasm] + Phosphate [cytosol]
   Genes: KOCFGI_02375 or KOCFGI_02728 or KOCFGI_03336
   MetaNetX MNXR102518

146. Phosphatidylglycerol transport via ABC system (n-C16:0, periplasm) (PG160abcpp)
   ATP [cytosol] + H2O [cytosol] + Phosphatidylglycerol (dihexadecanoyl, n-C16:0) [cytosol] => ADP [cytosol] + H+ [cytosol] + Phosphatidylglycerol (dihexadecanoyl, n-C16:0) [periplasm] + Phosphate [cytosol]
   Genes: KOCFGI_02375 or KOCFGI_02728 or KOCFGI_03336
   MetaNetX MNXR102519

147. Phosphatidylglycerol transport via ABC system (n-C16:1, periplasm) (PG161abcpp)
   ATP [cytosol] + H2O [cytosol] + Phosphatidylglycerol (dihexadec-9-enoyl, n-C16:1) [cytosol] => ADP [cytosol] + H+ [cytosol] + Phosphatidylglycerol (dihexadec-9-enoyl, n-C16:1) [periplasm] + Phosphate [cytosol]
   Genes: KOCFGI_02375 or KOCFGI_02728 or KOCFGI_03336
   MetaNetX MNXR102520

148. Phosphatidylglycerol transport via ABC system (n-C18:0, periplasm) (PG180abcpp)
   ATP [cytosol] + H2O [cytosol] + Phosphatidylglycerol (dioctadecanoyl, n-C18:0) [cytosol] => ADP [cytosol] + H+ [cytosol] + Phosphatidylglycerol (dioctadecanoyl, n-C18:0) [periplasm] + Phosphate [cytosol]
   Genes: KOCFGI_02375 or KOCFGI_02728 or KOCFGI_03336
   MetaNetX MNXR102521

149. Phosphatidylglycerol transport via ABC system (n-C18:1, periplasm) (PG181abcpp)
   ATP [cytosol] + H2O [cytosol] + Phosphatidylglycerol (dioctadec-11-enoyl, n-C18:1) [cytosol] => ADP [cytosol] + H+ [cytosol] + Phosphatidylglycerol (dioctadec-11-enoyl, n-C18:1) [periplasm] + Phosphate [cytosol]
   Genes: KOCFGI_02375 or KOCFGI_02728 or KOCFGI_03336
   MetaNetX MNXR102524

150. Phosphatidylglycerophosphate transport via ABC system (n-C12:0, periplasm) (PGP120abcpp)
   ATP [cytosol] + H2O [cytosol] + Phosphatidylglycerophosphate (didodecanoyl, n-C12:0) [cytosol] => ADP [cytosol] + H+ [cytosol] + Phosphatidylglycerophosphate (didodecanoyl, n-C12:0) [periplasm] + Phosphate [cytosol]
   Genes: KOCFGI_02375 or KOCFGI_02728 or KOCFGI_03336
   MetaNetX MNXR102550

151. Phosphatidylglycerophosphate transport via ABC system (n-C14:0, periplasm) (PGP140abcpp)
   ATP [cytosol] + H2O [cytosol] + Phosphatidylglycerophosphate (ditetradecanoyl, n-C14:0) [cytosol] => ADP [cytosol] + H+ [cytosol] + Phosphatidylglycerophosphate (ditetradecanoyl, n-C14:0) [periplasm] + Phosphate [cytosol]
   Genes: KOCFGI_02375 or KOCFGI_02728 or KOCFGI_03336
   MetaNetX MNXR102551

152. Phosphatidylglycerophosphate transport via ABC system (n-C14:1, periplasm) (PGP141abcpp)
   ATP [cytosol] + H2O [cytosol] + Phosphatidylglycerophosphate (ditetradec-7-enoyl, n-C14:1) [cytosol] => ADP [cytosol] + H+ [cytosol] + Phosphatidylglycerophosphate (ditetradec-7-enoyl, n-C14:1) [periplasm] + Phosphate [cytosol]
   Genes: KOCFGI_02375 or KOCFGI_02728 or KOCFGI_03336
   MetaNetX MNXR102552

153. Phosphatidylglycerophosphate transport via ABC system (n-C16:0, periplasm) (PGP160abcpp)
   ATP [cytosol] + H2O [cytosol] + Phosphatidylglycerophosphate (dihexadecanoyl, n-C16:0) [cytosol] => ADP [cytosol] + H+ [cytosol] + Phosphatidylglycerophosphate (dihexadecanoyl, n-C16:0) [periplasm] + Phosphate [cytosol]
   Genes: KOCFGI_02375 or KOCFGI_02728 or KOCFGI_03336
   MetaNetX MNXR102553

154. Phosphatidylglycerophosphate transport via ABC system (n-C16:1, periplasm) (PGP161abcpp)
   ATP [cytosol] + H2O [cytosol] + Phosphatidylglycerophosphate (dihexadec-9-enoyl, n-C16:1) [cytosol] => ADP [cytosol] + H+ [cytosol] + Phosphatidylglycerophosphate (dihexadec-9-enoyl, n-C16:1) [periplasm] + Phosphate [cytosol]
   Genes: KOCFGI_02375 or KOCFGI_02728 or KOCFGI_03336
   MetaNetX MNXR102554

155. Phosphatidylglycerophosphate transport via ABC system (n-C18:0, periplasm) (PGP180abcpp)
   ATP [cytosol] + H2O [cytosol] + Phosphatidylglycerophosphate (dioctadecanoyl, n-C18:0) [cytosol] => ADP [cytosol] + H+ [cytosol] + Phosphatidylglycerophosphate (dioctadecanoyl, n-C18:0) [periplasm] + Phosphate [cytosol]
   Genes: KOCFGI_02375 or KOCFGI_02728 or KOCFGI_03336
   MetaNetX MNXR102555

156. Phosphatidylglycerophosphate transport via ABC system (n-C18:1, periplasm) (PGP181abcpp)
   ATP [cytosol] + H2O [cytosol] + Phosphatidylglycerophosphate (dioctadec-11-enoyl, n-C18:1) [cytosol] => ADP [cytosol] + H+ [cytosol] + Phosphatidylglycerophosphate (dioctadec-11-enoyl, n-C18:1) [periplasm] + Phosphate [cytosol]
   Genes: KOCFGI_02375 or KOCFGI_02728 or KOCFGI_03336
   MetaNetX MNXR102558

157. Phosphate transport in via three Na+ symporter (periplasm) (PIt7ipp)
   3 Sodium [periplasm] + Phosphate [periplasm] => 3 Sodium [cytosol] + Phosphate [cytosol]
   Genes: KOCFGI_01351
   MetaNetX MNXR102874

158. Inorganic diphosphatase (one proton translocation) (periplasm) (PPA_1pp), EC 3.6.1.1
   H2O [cytosol] + Diphosphate [cytosol] => H+ [periplasm] + 2 Phosphate [cytosol]
   Genes: KOCFGI_00706
   Rhea 24576, 24577; KEGG R00004; MetaNetX MNXR100808

159. H+/Propionate symporter (periplasm) (PPAt2pp)
   H+ [periplasm] + Propionate (n-C3:0) [periplasm] => H+ [cytosol] + Propionate (n-C3:0) [cytosol]
   MetaNetX MNXR103092

160. Propanol transport in via proton symport (periplasm) (PPOHt2pp)
   H+ [periplasm] + 1-Propanol [periplasm] => H+ [cytosol] + 1-Propanol [cytosol]
   MetaNetX MNXR103124

161. Pyrrolo quinoline quinone transport inner membrane (PQQH2tpp)
   Reduced pyrroloquinoline-quinone [cytosol] <=> Reduced pyrroloquinoline-quinone [periplasm]

162. Pyrrolo quinoline quinone transport inner membrane (PQQtpp)
   Pyrroloquinoline-quinone [cytosol] <=> Pyrroloquinoline-quinone [periplasm]

163. L-Prolinylglycine (Pro-Gly) transport via ABC system (periplasm) (PROGLYabcpp)
   ATP [cytosol] + H2O [cytosol] + L-Prolinylglycine [periplasm] => ADP [cytosol] + H+ [cytosol] + Phosphate [cytosol] + L-Prolinylglycine [cytosol]
   Genes: (KOCFGI_03955 and KOCFGI_03957 and KOCFGI_03958 and KOCFGI_03959) or (KOCFGI_03955 and KOCFGI_03956 and KOCFGI_03957 and KOCFGI_03958 and KOCFGI_03959) or (KOCFGI_03955 and KOCFGI_03956 and KOCFGI_03957 and KOCFGI_03958 and KOCFGI_05665) or (KOCFGI_03956 and KOCFGI_03957 and KOCFGI_03958 and KOCFGI_04707 and KOCFGI_05665) or (KOCFGI_03956 and KOCFGI_03957 and KOCFGI_03958 and KOCFGI_05424 and KOCFGI_05665)
   MetaNetX MNXR103190

164. L-proline transport via ABC system (periplasm) (PROabcpp)
   ATP [cytosol] + H2O [cytosol] + L-Proline [periplasm] => ADP [cytosol] + H+ [cytosol] + Phosphate [cytosol] + L-Proline [cytosol]
   Genes: (KOCFGI_04275 and KOCFGI_04277) or (KOCFGI_04887 and KOCFGI_04888) or (KOCFGI_04682 and KOCFGI_04683 and KOCFGI_04709) or (KOCFGI_01391 and KOCFGI_01393 and KOCFGI_01394 and KOCFGI_05305)
   Rhea 29815, 29816; MetaNetX MNXR103210

165. L-proline reversible transport via proton symport (periplasm) (PROt2rpp)
   H+ [periplasm] + L-Proline [periplasm] => H+ [cytosol] + L-Proline [cytosol]
   Genes: KOCFGI_03168
   Rhea 28963, 28964; MetaNetX MNXR103211

166. Putrescine transport via ABC system (periplasm) (PTRCabcpp), EC 3.6.3.31
   ATP [cytosol] + H2O [cytosol] + Putrescine [periplasm] => ADP [cytosol] + H+ [cytosol] + Phosphate [cytosol] + Putrescine [cytosol]
   Genes: KOCFGI_04784 or (KOCFGI_01903 and KOCFGI_01904) or (KOCFGI_01903 and KOCFGI_01904 and KOCFGI_01906) or (KOCFGI_01903 and KOCFGI_01904 and KOCFGI_01905 and KOCFGI_01906) or (KOCFGI_03931 and KOCFGI_03932 and KOCFGI_03933 and KOCFGI_03934) or (KOCFGI_03931 and KOCFGI_03932 and KOCFGI_03933 and KOCFGI_04201) or (KOCFGI_03932 and KOCFGI_03933 and KOCFGI_03934 and KOCFGI_05695) or (KOCFGI_03932 and KOCFGI_03933 and KOCFGI_04201 and KOCFGI_05695) or (KOCFGI_04202 and KOCFGI_04410 and KOCFGI_05907 and KOCFGI_05908) or (KOCFGI_04410 and KOCFGI_04411 and KOCFGI_05907 and KOCFGI_05908) or (KOCFGI_04512 and KOCFGI_04782 and KOCFGI_04784 and KOCFGI_05369)
   Rhea 29995, 29996; MetaNetX MNXR103338

167. Putrescine transport in via proton symport (PTRCt2pp)
   H+ [periplasm] + Putrescine [periplasm] => H+ [cytosol] + Putrescine [cytosol]
   Genes: KOCFGI_04434 or KOCFGI_04655 or KOCFGI_05541
   Rhea 28891, 28892; MetaNetX MNXR103340

168. Pyridoxamine import (PYDAMtpp)
   Pyridoxamine [periplasm] => Pyridoxamine [cytosol]
   Rhea 28466, 28467; MetaNetX MNXR103358

169. Pyruvate reversible transport via proton symport (periplasm) (PYRt2rpp)
   H+ [periplasm] + Pyruvate [periplasm] => H+ [cytosol] + Pyruvate [cytosol]
   MetaNetX MNXR103385

170. P methyltoluene passive diffusion (P_XYLtpp)
   P-methyltoluene [periplasm] => P-methyltoluene [cytosol]
   MetaNetX MNXR103388

171. R 3 Hydroxy acid transport diffusion C70   periplasm (RHA70tpp)
   3 hydroxyheptanoic acid [periplasm] <=> 3 hydroxyheptanoic acid [cytosol]

172. R 3 Hydroxyphenyl acid transport diffusion C100   periplasm (RHAP100tpp)
   3 Hydroxy 10 phenyldecanoic acid [periplasm] <=> 3 Hydroxy 10 phenyldecanoic acid [cytosol]

173. R 3 Hydroxyphenyl acid transport diffusion C50   periplasm (RHAP50tpp)
   3 Hydroxy 5 phenylpentanoic acic [periplasm] <=> 3 Hydroxy 5 phenylpentanoic acic [cytosol]

174. R 3 Hydroxyphenyl acid transport diffusion C90   periplasm (RHAP90tpp)
   3 Hydroxy 9 phenylnonanoic acid [periplasm] <=> 3 Hydroxy 9 phenylnonanoic acid [cytosol]

175. D-ribose transport via ABC system (periplasm) (RIBabcpp), EC 3.6.3.17
   ATP [cytosol] + H2O [cytosol] + D-Ribose [periplasm] => ADP [cytosol] + H+ [cytosol] + Phosphate [cytosol] + D-Ribose [cytosol]
   Genes: KOCFGI_05843 or (KOCFGI_05566 and KOCFGI_05734) or (KOCFGI_02189 and KOCFGI_02669 and KOCFGI_05742) or (KOCFGI_02189 and KOCFGI_04579 and KOCFGI_05816) or (KOCFGI_02189 and KOCFGI_05742 and KOCFGI_05816) or (KOCFGI_04051 and KOCFGI_04053 and KOCFGI_04727) or (KOCFGI_06439 and KOCFGI_06440 and KOCFGI_06441) or (KOCFGI_06439 and KOCFGI_06441 and KOCFGI_06442) or (KOCFGI_06440 and KOCFGI_06441 and KOCFGI_06442) or (KOCFGI_06439 and KOCFGI_06440 and KOCFGI_06441 and KOCFGI_06442)
   Rhea 29903, 29904; MetaNetX MNXR104034

176. Salmochelin S4 transport via ABC system periplasm (SALCHS4abcpp)
   ATP [cytosol] + H2O [cytosol] + Salmochelin-S4 [cytosol] => ADP [cytosol] + H+ [cytosol] + Phosphate [cytosol] + Salmochelin-S4 [periplasm]
   Genes: KOCFGI_03303
   MetaNetX MNXR104260

177. L-serine export via facilitated transport (SERtpp)
   L-Serine [cytosol] => L-Serine [periplasm]
   Genes: KOCFGI_02168

178. Sulfite transport via ABC system (periplasm) (SO3abcpp)
   ATP [cytosol] + H2O [cytosol] + Sulfite [periplasm] => ADP [cytosol] + H+ [cytosol] + Phosphate [cytosol] + Sulfite [cytosol]
   Genes: (KOCFGI_00044 and KOCFGI_00045 and KOCFGI_00046 and KOCFGI_00047) or (KOCFGI_00045 and KOCFGI_00046 and KOCFGI_00047 and KOCFGI_02895)
   MetaNetX MNXR104458

179. Sulfate transport via sodium symport (SO4t4pp_1)
   Sodium [periplasm] + Sulfate [periplasm] => Sodium [cytosol] + Sulfate [cytosol]
   Genes: KOCFGI_02519

180. Sucrose transport via PEP:Pyr  (periplasm) (SUCptspp)
   Phosphoenolpyruvate [cytosol] + Sucrose [periplasm] => Pyruvate [cytosol] + Sucrose 6-phosphate [cytosol]
   Genes: KOCFGI_02813
   MetaNetX MNXR104643

181. Sulfoacetate transport via ABC system (periplasm) (SULFACabcpp)
   ATP [cytosol] + H2O [cytosol] + Sulfoacetate [periplasm] => ADP [cytosol] + H+ [cytosol] + Phosphate [cytosol] + Sulfoacetate [cytosol]
   Genes: KOCFGI_04531 or KOCFGI_05154 or KOCFGI_06046 or (KOCFGI_04181 and KOCFGI_04182) or (KOCFGI_04182 and KOCFGI_05135) or (KOCFGI_04531 and KOCFGI_05313) or (KOCFGI_03980 and KOCFGI_03981 and KOCFGI_03982)
   MetaNetX MNXR104645

182. Taurine transport via ABC system (periplasm) (TAURabcpp), EC 3.6.3.36
   ATP [cytosol] + H2O [cytosol] + Taurine [periplasm] => ADP [cytosol] + H+ [cytosol] + Phosphate [cytosol] + Taurine [cytosol]
   Genes: KOCFGI_04531 or KOCFGI_06046 or (KOCFGI_03980 and KOCFGI_04361) or (KOCFGI_04181 and KOCFGI_04182) or (KOCFGI_03980 and KOCFGI_03981 and KOCFGI_03982) or (KOCFGI_03980 and KOCFGI_03982 and KOCFGI_04361)
   Rhea 14613, 14614; MetaNetX MNXR104732

183. Thiocyanate transport via diffusion  periplasm to periplasm (TCYNTtpp)
   Thiocyanate [periplasm] <=> Thiocyanate [cytosol]
   Genes: none (spontaneous)

184. Thiamine transport via ABC system (periplasm) (THMabcpp)
   ATP [cytosol] + H2O [cytosol] + Thiamin [periplasm] => ADP [cytosol] + H+ [cytosol] + Phosphate [cytosol] + Thiamin [cytosol]
   Genes: (KOCFGI_03031 and KOCFGI_03033) or (KOCFGI_03031 and KOCFGI_03032 and KOCFGI_03033)
   MetaNetX MNXR138862

185. Trinitrotoluene transport via diffusion  periplasm to cytosol  irreversible (TNTtpp)
   2 4 6 Trinitrotoluene [periplasm] => 2 4 6 Trinitrotoluene [cytosol]

186. Toluene transport via diffusion (TOLtpp)
   Toluene [periplasm] => Toluene [cytosol]
   MetaNetX MNXR104917

187. Trehalose transport via PEP:Pyr PTS (periplasm) (TREptspp), EC 2.7.1.69
   Phosphoenolpyruvate [cytosol] + Trehalose [periplasm] => Pyruvate [cytosol] + Alpha,alpha'-Trehalose 6-phosphate [cytosol]
   Genes: KOCFGI_02813
   MetaNetX MNXR104931

188. Tetracycline transport (TTRCYCt2pp)
   H+ [periplasm] + Tetracycline [periplasm] => H+ [cytosol] + Tetracycline [cytosol]

189. Uric acid transporter (URATEtpp)
   H+ [periplasm] + Urate [periplasm] => H+ [cytosol] + Urate [cytosol]
   Genes: KOCFGI_02430

190. Uracil transport in via proton symport (periplasm) (URAt2pp)
   H+ [periplasm] + Uracil [periplasm] => H+ [cytosol] + Uracil [cytosol]
   Genes: KOCFGI_00635 or KOCFGI_06057
   Rhea 29239, 29240; MetaNetX MNXR105148

191. Vanillateproton symport transport (VANKpp)
   H+ [periplasm] + Vanillate [periplasm] => H+ [cytosol] + Vanillate [cytosol]
   Genes: KOCFGI_02070
   MetaNetX MNXR105192

192. Xanthine transport in via proton symport (periplasm) (XANt2pp)
   H+ [periplasm] + Xanthine [periplasm] => H+ [cytosol] + Xanthine [cytosol]
   Genes: KOCFGI_00635 or KOCFGI_02430 or KOCFGI_05259 or KOCFGI_06057
   Rhea 29663, 29664; MetaNetX MNXR105227

193. Xanthine reversible transport (periplasm) (XANtpp)
   Xanthine [periplasm] <=> Xanthine [cytosol]
   MetaNetX MNXR105226

194. L-xylulose transport in via proton symport (periplasm) (XYLUt2pp)
   H+ [periplasm] + L-Xylulose [periplasm] => H+ [cytosol] + L-Xylulose [cytosol]
   Genes: KOCFGI_05976 and KOCFGI_06019 and KOCFGI_06020
   MetaNetX MNXR138930

195. D-xylose transport via ABC system (periplasm) (XYLabcpp)
   ATP [cytosol] + H2O [cytosol] + D-Xylose [periplasm] => ADP [cytosol] + H+ [cytosol] + Phosphate [cytosol] + D-Xylose [cytosol]
   Genes: KOCFGI_02176 and KOCFGI_02177 and KOCFGI_02193
   Rhea 29899, 29900; MetaNetX MNXR105268

196. Zinc transport out via antiport (periplasm) (ZN2t4pp)
   H+ [periplasm] + Potassium [periplasm] + Zinc [cytosol] => H+ [cytosol] + Potassium [cytosol] + Zinc [periplasm]
   Genes: (KOCFGI_01681 and KOCFGI_01682) or (KOCFGI_02286 and KOCFGI_05837)
   MetaNetX MNXR105279

197. 4-hydroxybenzoate transport out via antiporter (4HBZt3pp)
   4-Hydroxybenzoate [cytosol] + H+ [periplasm] => 4-Hydroxybenzoate [periplasm] + H+ [cytosol]
   Genes: KOCFGI_00321

198. UHBZ1t LPAREN pp RPAREN (UHBZ1t_pp)
   4-Hydroxybenzoate [periplasm] + H+ [periplasm] => 4-Hydroxybenzoate [cytosol] + H+ [cytosol]
   Genes: KOCFGI_05201
   MetaNetX MNXR105109

199. Autoinducer-2 ABC transporter (AI2abcpp)
   ATP [cytosol] + H2O [cytosol] + (2R,4S)-2-methyl-2,3,3,4-tetrahydroxytetrahydrofuran [periplasm] => ADP [cytosol] + H+ [cytosol] + (2R,4S)-2-methyl-2,3,3,4-tetrahydroxytetrahydrofuran [cytosol] + Phosphate [cytosol]
   Genes: KOCFGI_03840 and KOCFGI_03843 and KOCFGI_05576

200. Quorum signal AI-2 exporter (AI2tpp)
   (2R,4S)-2-methyl-2,3,3,4-tetrahydroxytetrahydrofuran [cytosol] => (2R,4S)-2-methyl-2,3,3,4-tetrahydroxytetrahydrofuran [periplasm]
   Genes: KOCFGI_00378

201. L-arabinose transport via ABC system (periplasm) (ARBabcpp), EC 3.6.3.17
   L-Arabinose [periplasm] + ATP [cytosol] + H2O [cytosol] => ADP [cytosol] + L-Arabinose [cytosol] + H+ [cytosol] + Phosphate [cytosol]
   Genes: KOCFGI_04559 and KOCFGI_04560 and KOCFGI_04561
   MetaNetX MNXR95935

202. L-arabinose transport via proton antiport (periplasm) (ARBt3ipp)
   L-Arabinose [cytosol] + H+ [periplasm] => L-Arabinose [periplasm] + H+ [cytosol]
   Genes: KOCFGI_00404 or KOCFGI_02471
   MetaNetX MNXR95937

203. Arsenate reversible transport via symport (periplasm) (ASO4rt2rpp)
   Arsenate [periplasm] + H+ [periplasm] => Arsenate [cytosol] + H+ [cytosol]
   Genes: KOCFGI_00971
   MetaNetX MNXR96074

204. Arsenate transporter via sodium antiport (periplasm) (ASO4t4pp)
   Arsenate [cytosol] + Sodium [periplasm] => Arsenate [periplasm] + Sodium [cytosol]
   Genes: KOCFGI_06300
   MetaNetX MNXR96075

205. Choline transport via ABC system (periplasm) (CHLabcpp)
   ATP [cytosol] + Choline [periplasm] + H2O [cytosol] => ADP [cytosol] + Choline [cytosol] + H+ [cytosol] + Phosphate [cytosol]
   Genes: (KOCFGI_02116 and KOCFGI_02117 and KOCFGI_02118) or (KOCFGI_02546 and KOCFGI_02547 and KOCFGI_02548) or (KOCFGI_02546 and KOCFGI_02547 and KOCFGI_02548 and KOCFGI_02549)
   Rhea 38715, 38716; MetaNetX MNXR96691

206. Choline transport via proton antiport (periplasm) (CHLt3pp)
   Choline [cytosol] + H+ [periplasm] => Choline [periplasm] + H+ [cytosol]
   Genes: KOCFGI_02206

207. Citrate transport out via proton antiport (periplasm) (CITt3pp)
   Citrate [cytosol] + H+ [periplasm] => Citrate [periplasm] + H+ [cytosol]
   MetaNetX MNXR96747

208. Citrate transport via sodium symport  periplasm (CITt4pp_1)
   Citrate [periplasm] + Sodium [periplasm] => Citrate [cytosol] + Sodium [cytosol]
   Genes: KOCFGI_02986 and KOCFGI_05360

209. Citrate transport periplasm (CITtupp)
   Citrate [periplasm] => Citrate [cytosol]
   Genes: KOCFGI_05167 and KOCFGI_05360
   Rhea 33183, 33184; MetaNetX MNXR96756

210. D-carnitine transport via ABC system (periplasm) (CRNDabcpp)
   ATP [cytosol] + D-Carnitine [periplasm] + H2O [cytosol] => ADP [cytosol] + D-Carnitine [cytosol] + H+ [cytosol] + Phosphate [cytosol]
   Genes: KOCFGI_04682 and KOCFGI_04683 and KOCFGI_04709
   MetaNetX MNXR96902

211. L-carnitine/D-carnitine antiporter (periplasm) (CRNt8pp)
   D-Carnitine [cytosol] + L-Carnitine [periplasm] => D-Carnitine [periplasm] + L-Carnitine [cytosol]
   MetaNetX MNXR96909

212. D-carnitine outward transport (H+ antiport) (CRNDt2rpp)
   D-Carnitine [periplasm] + H+ [periplasm] => D-Carnitine [cytosol] + H+ [cytosol]
   Genes: KOCFGI_03168
   MetaNetX MNXR96903

213. Chromate transport via ABC system (periplasm) (CRO4abcpp)
   ATP [cytosol] + Chromate [periplasm] + H2O [cytosol] => ADP [cytosol] + Chromate [cytosol] + H+ [cytosol] + Phosphate [cytosol]
   Genes: (KOCFGI_00044 and KOCFGI_00045 and KOCFGI_00046 and KOCFGI_00047) or (KOCFGI_00045 and KOCFGI_00046 and KOCFGI_00047 and KOCFGI_02895)
   MetaNetX MNXR96912

214. Chromate transport out via proton antiport (cytoplasm to periplasm) (CRO4t3pp)
   Chromate [cytosol] + H+ [periplasm] => Chromate [periplasm] + H+ [cytosol]
   Genes: KOCFGI_00067 or KOCFGI_05638
   MetaNetX MNXR96913

215. L-cysteine export via ABC system (cytoplasm to periplasm) (CYSabc2pp), EC 3.6.3.21
   ATP [cytosol] + L-Cysteine [cytosol] + H2O [cytosol] => ADP [cytosol] + L-Cysteine [periplasm] + H+ [cytosol] + Phosphate [cytosol]
   Genes: KOCFGI_00398
   Rhea 29783, 29784; MetaNetX MNXR97026

216. L-cysteine uptake via ABC system (periplasm) (CYSabcpp), EC 3.6.3.21
   ATP [cytosol] + L-Cysteine [periplasm] + H2O [cytosol] => ADP [cytosol] + L-Cysteine [cytosol] + H+ [cytosol] + Phosphate [cytosol]
   Genes: KOCFGI_02583 and KOCFGI_02632 and KOCFGI_02635
   Rhea 29783, 29784; MetaNetX MNXR97025

217. L-cysteine export via facilitated transport (CYStpp)
   L-Cysteine [cytosol] => L-Cysteine [periplasm]
   Genes: KOCFGI_00519 or KOCFGI_01724 or KOCFGI_02168 or KOCFGI_03585
   Rhea 29655, 29656; MetaNetX MNXR97029

218. D-arabinose transport via ABC system (periplasm) (DARBabcpp)
   D Arabinose [periplasm] + ATP [cytosol] + H2O [cytosol] => ADP [cytosol] + D Arabinose [cytosol] + H+ [cytosol] + Phosphate [cytosol]
   Genes: KOCFGI_04559 and KOCFGI_04560 and KOCFGI_04561
   MetaNetX MNXR95934

219. D-arabinose transport via proton antiport (periplasm) (DARBt3ipp)
   D Arabinose [cytosol] + H+ [periplasm] => D Arabinose [periplasm] + H+ [cytosol]
   Genes: KOCFGI_00404
   MetaNetX MNXR97149

220. Iron (II) transport via ABC system (GTP) (periplasm) (FE2Gabcpp)
   Fe2+ [periplasm] + GTP [cytosol] + H2O [cytosol] => Fe2+ [cytosol] + GDP [cytosol] + H+ [cytosol] + Phosphate [cytosol]
   Genes: KOCFGI_02134 or KOCFGI_03148
   MetaNetX MNXR99502

221. Iron(II) transport out via antiport (periplasm) (FE2t4pp)
   Fe2+ [cytosol] + H+ [periplasm] + Potassium [periplasm] => Fe2+ [periplasm] + H+ [cytosol] + Potassium [cytosol]
   Genes: (KOCFGI_01681 and KOCFGI_01682) or (KOCFGI_02286 and KOCFGI_05837)
   MetaNetX MNXR99507

222. Glycine betaine transport via ABC system (periplasm) (GLYBabcpp)
   ATP [cytosol] + Glycine betaine [periplasm] + H2O [cytosol] => ADP [cytosol] + Glycine betaine [cytosol] + H+ [cytosol] + Phosphate [cytosol]
   Genes: KOCFGI_02547 or (KOCFGI_02116 and KOCFGI_02117 and KOCFGI_02118) or (KOCFGI_02117 and KOCFGI_02118 and KOCFGI_04711) or (KOCFGI_02546 and KOCFGI_02547 and KOCFGI_02548) or (KOCFGI_04682 and KOCFGI_04683 and KOCFGI_04709) or (KOCFGI_02546 and KOCFGI_02547 and KOCFGI_02548 and KOCFGI_02549)
   Rhea 32783, 32784; MetaNetX MNXR100314

223. Glycine betaine transport via proton antiport (periplasm) (GLYBt3pp)
   Glycine betaine [cytosol] + H+ [periplasm] => Glycine betaine [periplasm] + H+ [cytosol]
   Genes: KOCFGI_02206

224. Glycine betaine transport via proton symport (periplasm) (GLYBt2pp)
   Glycine betaine [periplasm] + H+ [periplasm] => Glycine betaine [cytosol] + H+ [cytosol]
   Genes: KOCFGI_03168
   MetaNetX MNXR100315

225. Glutathione export via ABC system (cytoplasm to periplasm) (GTHRDabc2pp)
   ATP [cytosol] + Reduced glutathione [cytosol] + H2O [cytosol] => ADP [cytosol] + Reduced glutathione [periplasm] + H+ [cytosol] + Phosphate [cytosol]
   Genes: KOCFGI_00398
   Rhea 29787, 29788; MetaNetX MNXR100447

226. Reduced glutathione via ABC system (periplasm) (GTHRDabcpp)
   ATP [cytosol] + Reduced glutathione [periplasm] + H2O [cytosol] => ADP [cytosol] + Reduced glutathione [cytosol] + H+ [cytosol] + Phosphate [cytosol]
   Genes: (KOCFGI_00014 and KOCFGI_00016 and KOCFGI_01324 and KOCFGI_04707) or (KOCFGI_00014 and KOCFGI_01324 and KOCFGI_04706 and KOCFGI_04707) or (KOCFGI_00014 and KOCFGI_01324 and KOCFGI_04706 and KOCFGI_05286)
   Rhea 29787, 29788; MetaNetX MNXR100448

227. L-lysine transport via ABC system (periplasm) (LYSabcpp), EC 3.6.3.21
   ATP [cytosol] + H2O [cytosol] + L-Lysine [periplasm] => ADP [cytosol] + H+ [cytosol] + L-Lysine [cytosol] + Phosphate [cytosol]
   Genes: (KOCFGI_03070 and KOCFGI_04836) or (KOCFGI_04794 and KOCFGI_06124) or (KOCFGI_01486 and KOCFGI_03738 and KOCFGI_06120) or (KOCFGI_03697 and KOCFGI_03739 and KOCFGI_06124) or (KOCFGI_03739 and KOCFGI_04794 and KOCFGI_06124) or (KOCFGI_04794 and KOCFGI_06123 and KOCFGI_06124) or (KOCFGI_00759 and KOCFGI_01399 and KOCFGI_01487 and KOCFGI_01488) or (KOCFGI_01486 and KOCFGI_04794 and KOCFGI_06120 and KOCFGI_06124)
   Rhea 29887, 29888; MetaNetX MNXR101265

228. L-lysine transport out via proton antiport (cytoplasm to periplasm) (LYSt3pp)
   H+ [periplasm] + L-Lysine [cytosol] => H+ [cytosol] + L-Lysine [periplasm]
   Genes: KOCFGI_02995
   MetaNetX MNXR101267

229. Protoheme transport via ABC system  periplasm to cytosol (PHEME2abcpp)
   ATP [cytosol] + H2O [cytosol] + Protoheme [periplasm] => ADP [cytosol] + H+ [cytosol] + Protoheme [cytosol] + Phosphate [cytosol]
   Genes: KOCFGI_02217 and KOCFGI_02218 and KOCFGI_02219

230. Protoheme transport via ABC system (periplasm) (PHEMEabcpp), EC 3.6.3.41
   ATP [cytosol] + H2O [cytosol] + Protoheme [cytosol] => ADP [cytosol] + H+ [cytosol] + Protoheme [periplasm] + Phosphate [cytosol]
   Genes: KOCFGI_00495 or KOCFGI_03090 or (KOCFGI_00495 and KOCFGI_03090) or (KOCFGI_03087 and KOCFGI_03090) or (KOCFGI_03088 and KOCFGI_03090)
   Rhea 19261, 19262; MetaNetX MNXR102624

231. L-phenylalanine reversible transport via proton symport (periplasm) (PHEt2rpp)
   H+ [periplasm] + L-Phenylalanine [periplasm] => H+ [cytosol] + L-Phenylalanine [cytosol]
   Genes: KOCFGI_02873 or KOCFGI_03017
   Rhea 28923, 28924; MetaNetX MNXR102635

232. L-phenylalanine transport out (periplasm) (PHEtipp)
   L-Phenylalanine [cytosol] => L-Phenylalanine [periplasm]
   Genes: KOCFGI_02873

233. Spermidine transport via ABC system (periplasm) (SPMDabcpp), EC 3.6.3.31
   ATP [cytosol] + H2O [cytosol] + Spermidine [periplasm] => ADP [cytosol] + H+ [cytosol] + Phosphate [cytosol] + Spermidine [cytosol]
   Genes: (KOCFGI_01903 and KOCFGI_01904) or (KOCFGI_01903 and KOCFGI_01904 and KOCFGI_01906) or (KOCFGI_01903 and KOCFGI_01904 and KOCFGI_01905 and KOCFGI_01906) or (KOCFGI_04202 and KOCFGI_04410 and KOCFGI_05907 and KOCFGI_05908) or (KOCFGI_04410 and KOCFGI_04411 and KOCFGI_05907 and KOCFGI_05908) or (KOCFGI_04512 and KOCFGI_04782 and KOCFGI_04784 and KOCFGI_05369)
   Rhea 29999, 30000; MetaNetX MNXR104494

234. Spermidine transport out via proton antiport (periplasm) (SPMDt3pp)
   H+ [periplasm] + Spermidine [cytosol] => H+ [cytosol] + Spermidine [periplasm]
   Genes: KOCFGI_01140
   Rhea 28735, 28736; MetaNetX MNXR104497

235. L-threonine transport via ABC system (periplasm) (THRabcpp)
   ATP [cytosol] + H2O [cytosol] + L-Threonine [periplasm] => ADP [cytosol] + H+ [cytosol] + Phosphate [cytosol] + L-Threonine [cytosol]
   Genes: (KOCFGI_02268 and KOCFGI_02269 and KOCFGI_04631 and KOCFGI_05276) or (KOCFGI_01962 and KOCFGI_02268 and KOCFGI_02269 and KOCFGI_02270 and KOCFGI_02271) or (KOCFGI_01962 and KOCFGI_02268 and KOCFGI_02269 and KOCFGI_02271 and KOCFGI_05276) or (KOCFGI_02268 and KOCFGI_02269 and KOCFGI_02270 and KOCFGI_04631 and KOCFGI_05275) or (KOCFGI_02268 and KOCFGI_02269 and KOCFGI_02271 and KOCFGI_04631 and KOCFGI_05276)
   MetaNetX MNXR104849

236. L-threonine efflux transport via proton antiport (periplasm) (THRt2pp)
   H+ [periplasm] + L-Threonine [cytosol] => H+ [cytosol] + L-Threonine [periplasm]
   Genes: KOCFGI_02950 or KOCFGI_03504 or KOCFGI_05763
   Rhea 28995, 28996; MetaNetX MNXR104851

237. L-tryptophan reversible transport via proton symport (periplasm) (TRPt2rpp)
   H+ [periplasm] + L-Tryptophan [periplasm] => H+ [cytosol] + L-Tryptophan [cytosol]
   Genes: KOCFGI_02873 or KOCFGI_03017
   Rhea 28879, 28880; MetaNetX MNXR104950

238. L-tryptophan transport out (periplasm) (TRPtipp)
   L-Tryptophan [cytosol] => L-Tryptophan [periplasm]
   Genes: KOCFGI_02873

239. L-tyrosine reversible transport via proton symport (periplasm) (TYRt2rpp)
   H+ [periplasm] + L-Tyrosine [periplasm] => H+ [cytosol] + L-Tyrosine [cytosol]
   Genes: KOCFGI_02873 or KOCFGI_03017
   Rhea 28875, 28876; MetaNetX MNXR105003

240. L-tyrosine transport out (periplasm) (TYRtipp)
   L-Tyrosine [cytosol] => L-Tyrosine [periplasm]
   Genes: KOCFGI_02873

241. L-valine transport via ABC system (periplasm) (VALabcpp)
   ATP [cytosol] + H2O [cytosol] + L-Valine [periplasm] => ADP [cytosol] + H+ [cytosol] + Phosphate [cytosol] + L-Valine [cytosol]
   Genes: (KOCFGI_01391 and KOCFGI_01393 and KOCFGI_01394 and KOCFGI_05305) or (KOCFGI_02268 and KOCFGI_02269 and KOCFGI_04631 and KOCFGI_05276) or (KOCFGI_01962 and KOCFGI_02268 and KOCFGI_02269 and KOCFGI_02270 and KOCFGI_02271) or (KOCFGI_01962 and KOCFGI_02268 and KOCFGI_02269 and KOCFGI_02271 and KOCFGI_05276) or (KOCFGI_02268 and KOCFGI_02269 and KOCFGI_02270 and KOCFGI_04631 and KOCFGI_05275) or (KOCFGI_02268 and KOCFGI_02269 and KOCFGI_02271 and KOCFGI_04631 and KOCFGI_05276) or (KOCFGI_02556 and KOCFGI_02557 and KOCFGI_02558 and KOCFGI_02559 and KOCFGI_02560) or (KOCFGI_04206 and KOCFGI_04207 and KOCFGI_04208 and KOCFGI_04209 and KOCFGI_04210)
   Rhea 29803, 29804; MetaNetX MNXR105187

242. L-valine transport out via proton antiport (periplasm) (VALt3pp)
   H+ [periplasm] + L-Valine [cytosol] => H+ [cytosol] + L-Valine [periplasm]
   Genes: KOCFGI_01798

243. L-valine reversible transport via proton symport (periplasm) (VALt2rpp)
   H+ [periplasm] + L-Valine [periplasm] => H+ [cytosol] + L-Valine [cytosol]
   Genes: KOCFGI_01798
   MetaNetX MNXR105188